Gut microbiome atlas model msp_0112: Lipopolysaccharide biosynthesis
Organism: Blautia hydrogenotrophica (metagenomic species pangenome msp_0112)
7 reactions.
The model file names no subsystems; reactions are grouped by the subsystem or pathway that their identifiers have in BiGG, VMH, KEGG or MetaCyc, so a group may be only a fragment of its pathway.

1. 3-Deoxy-D-manno-octulosonate-8-phosphate 8-phosphohydrolase (rxn02404), EC 3.1.3.45
   H2O + 3-Deoxy-D-manno-octulosonate8-phosphate -> Phosphate + H+ + KDO  (cytosol)

2. CTP:3-deoxy-D-manno-octulosonate cytidylyltransferase (rxn02405), EC 2.7.7.38
   CTP + KDO -> PPi + CMP-KDO  (cytosol)

3. UDP-3-O-acetylglucosamine deacetylase (rxn03146), EC 3.5.1.-
   H2O + UDP-3-O-(beta-hydroxymyristoyl)-N-acetylglucosamine -> Acetate + UDP-3-O-(beta-hydroxymyristoyl)-D-glucosamine  (cytosol)

4. ATP:2,3,2',3'-tetrakis(3-hydroxytetradecanoyl)-D-glucosaminyl-beta- (rxn03181), EC 2.7.1.130
   ATP + Lipid A disaccharide -> ADP + Lipid IV(A)  (cytosol)

5. ADP-D-glycero-D-manno-heptose 6-epimerase (rxn03511), EC 5.1.3.20
   ADP-D-glycero-D-manno-heptose <-> ADP-L-glycero-D-manno-heptose  (cytosol)

6. sedoheptulose 7-phosphate isomerase (rxn03917), EC 5.-.-.-
   Sedoheptulose7-phosphate <-> D-Glycero-D-manno-heptose7-phosphate  (cytosol)

7. D-glycero-D-manno-heptose 1,7-bisphosphate phosphatase (rxn03919), EC 3.1.-.-
   H2O + D-Glycero-D-manno-heptose1-7-bisphosphate -> Phosphate + H+ + D-Glycero-D-manno-heptose1-phosphate  (cytosol)